L_lactis_310 (DriesClose/Validation-PaRMMoSaHN): pyruvate fermentation to butanoate
Organism: an organism or community that the file does not name
4 reactions and 3 genes.

reaction | equation | compartment | EC | gene rule | PMID
Acetyl-CoA:acetyl-CoA C-acetyltransferase | 2 Acetyl-CoA <=> CoA + Acetoacetyl-CoA | cytosol | 2.3.1.16, 2.3.1.9 | MAHDIM_08525 or MAHDIM_10125 | -
butanoyl-CoA:acetyl-CoA C-butanoyltransferase | Acetyl-CoA + Butyryl-CoA <=> CoA + 3-Oxohexanoyl-CoA | cytosol | 2.3.1.9, 2.3.1.16 | MAHDIM_08525 or MAHDIM_10125 | -
pyruvate ferredoxin oxidoreductase | H+ + CO2 + Acetyl-CoA + 2 Reducedferredoxin <=> Pyruvate + CoA + 2 Oxidizedferredoxin | cytosol | 1.2.7.1 | - | -
3-Hydroxy-2-methylpropanoate:NAD+ oxidoreductase | NAD + (2R)-3-hydroxy-2-methylpropanoate <=> H+ + NADH + (2S)-2-methyl-3-oxopropanoate | cytosol | 1.1.1.31 | MAHDIM_12565 | -